Lysine metabolism in Rhizobium leguminosarum bv phaseoli 4292
Subsystem of AGORA2 Rhizobium leguminosarum bv phaseoli 4292, a genome-scale metabolic model of Rhizobium leguminosarum bv phaseoli 4292, version 2.01. It holds 14 reactions and 8 genes.

1. 2-Aminoadipate Transaminase, Irreversible, EC 2.6.1.39
   L-2-aminoadipate(1-) + 2-Oxoglutarate <=> 2-oxoadipate(2-) + L-glutamate  (cytosol)
   Genes: RLEG18_RS0110145

2. 5-aminopentanoate:2-oxoglutarate aminotransferase, EC 2.6.1.48
   5-Aminopentanoate + 2-Oxoglutarate <=> L-glutamate + 5-Oxopentanoate  (cytosol)

3. glutarate-semialdehyde:NAD+ oxidoreductase, EC 1.2.1.20
   Water + Nicotinamide adenine dinucleotide + 5-Oxopentanoate <=> Glutarate + 2 proton + Nicotinamide adenine dinucleotide - reduced  (cytosol)

4. glutaryl-CoA synthetase, EC 6.2.1.6
   ATP + Coenzyme A + Glutarate => ADP + glutaryl-CoA(5-) + hydrogenphosphate  (cytosol)

5. N-acetyl-L,L-diaminopimelate deacetylase, EC 3.5.1.47
   Water + N6-Acetyl-LL-2,6-diaminoheptanedioate <=> LL-2,6-Diaminoheptanedioate + Acetate  (cytosol)
   Genes: RLEG18_RS0126045

6. diaminopimelate epimerase, EC 5.1.1.7
   LL-2,6-Diaminoheptanedioate <=> meso-2,6-Diaminoheptanedioate  (cytosol)
   Genes: RLEG18_RS0117015

7. diaminopimelate decarboxylase, EC 4.1.1.20
   meso-2,6-Diaminoheptanedioate + proton => Carbon dioxide + L-lysine  (cytosol)
   Genes: RLEG18_RS0115930

8. Lysine 2,3-aminomutase (EC 5.4.3.2)
   L-lysine <=> (3S)-3,6-Diaminohexanoate  (cytosol)
   Genes: RLEG18_RS0117335

9. lysine decarboxylase, EC 4.1.1.18
   proton + L-lysine => 1,5-Diaminopentane + Carbon dioxide  (cytosol)
   Genes: RLEG18_RS0126960

10. Cadaverine aminotranferase
   1,5-Diaminopentane + 2-Oxoglutarate => L-glutamate + Water + proton + Piperideine  (cytosol)

11. Piperideine dehydrogenase, EC 1.5.1
   2 Water + Nicotinamide adenine dinucleotide + Piperideine => 5-Aminopentanoate + proton + Nicotinamide adenine dinucleotide - reduced  (cytosol)

12. L-2-Amino-6-oxopimelate conversion to 2,3,4,5-Tetrahydrodipicolinate (spontaneous)
   L-2-Amino-6-oxopimelate => Water + proton + 2,3,4,5-Tetrahydrodipicolinate  (cytosol)

13. tetrahydrodipicolinate succinylase, EC 2.3.1.117
   Water + Succinyl-CoA + 2,3,4,5-Tetrahydrodipicolinate => Coenzyme A + N-Succinyl-2-L-amino-6-oxoheptanedioate  (cytosol)
   Genes: RLEG18_RS0120285

14. succinyl-diaminopimelate desuccinylase, EC 3.5.1.18
   Water + N-Succinyl-LL-2,6-diaminoheptanedioate => LL-2,6-Diaminoheptanedioate + Succinate  (cytosol)
   Genes: RLEG18_RS0120280

Genes: RLEG18_RS0110145, RLEG18_RS0126045, RLEG18_RS0115930, RLEG18_RS0117015, RLEG18_RS0117335, RLEG18_RS0126960, RLEG18_RS0120280, RLEG18_RS0120285